alpha-Linolenic acid metabolism in Escherichia coli O78:H11 (strain H10407 / ETEC)
Subsystem of Path2Models BMID000000142132, a genome-scale metabolic model of Escherichia coli O78:H11 (strain H10407 / ETEC). It holds 5 reactions and 2 genes.
The model assigns no subsystems; reactions are grouped by the KEGG pathway of their KEGG reaction, so a group may be only a fragment of its pathway. Arrows are two-way because the pipeline did not curate directions.

- CoA + OPC4-3-ketoacyl-CoA <-> acetyl-CoA(4-) + jasmonoyl-CoA in the intracellular. R07899 (EC 2.3.1.16), encoded by ETEC_2477.
- CoA + OPC6-3-ketoacyl-CoA <-> acetyl-CoA(4-) + OPC4-CoA in the intracellular. R07895 (EC 2.3.1.16), encoded by ETEC_2477.
- CoA + OPC8-3-ketoacyl-CoA <-> acetyl-CoA(4-) + OPC6-CoA in the intracellular. R07891 (EC 2.3.1.16), encoded by ETEC_2477.
- alpha-linolenate + 1-acylglycerophosphocholine <-> a 1,2-diacyl-sn-glycero-3-phosphocholine + H2O in the intracellular. R07859 (EC 3.1.1.4), encoded by ETEC_4099.
- 2-acylglycerophosphocholine + alpha-linolenate <-> a 1,2-diacyl-sn-glycero-3-phosphocholine + H2O in the intracellular. R07860 (EC 3.1.1.32), encoded by ETEC_4099.